One subsystem of Anabaena_sp__PCC_7108_net_KBase_model (jackmeersman/ComputationalBiologyResearch), a genome-scale metabolic model of Anabaena sp. PCC 7108: 10 reactions and 6 genes.
The model file names no subsystems; reactions are grouped by the subsystem or pathway that their identifiers have in BiGG, VMH, KEGG or MetaCyc, so a group may be only a fragment of its pathway.

reaction | equation | compartment | EC | gene rule | PMID
5-methyltetrahydrofolate:NADP+ oxidoreductase | NADP + 5-Methyltetrahydrofolate ⇌ NADPH + H+ + 5-10-Methylenetetrahydrofolate | cytosol_0 | 1.5.1.20 | kb|g.32082.CDS.4732 | -
5,10-methylenetetrahydrofolate:NADP+ oxidoreductase | NADP + 5-10-Methylenetetrahydrofolate ⇌ NADPH + 5-10-Methenyltetrahydrofolate | cytosol_0 | 1.5.1.5 | (kb|g.32082.CDS.4456) and (kb|g.32082.CDS.4456) | -
5,10-Methenyltetrahydrofolate 5-hydrolase(decyclizing) | H2O + 5-10-Methenyltetrahydrofolate ⇌ H+ + 10-Formyltetrahydrofolate | cytosol_0 | 3.5.4.9 | (kb|g.32082.CDS.4456) and (kb|g.32082.CDS.4456) | -
rxn03005 | 2 H+ + Tetrahydrofolate + N-Formyl-GAR ⇌ H2O + 5-10-Methenyltetrahydrofolate + GAR | cytosol_0 | 2.1.2.2 | kb|g.32082.CDS.5350 | -
S Aminomethyldihydrolipoylprotein 6S tetrahydrofolate aminomethyltransferase ammonia forming | H2O + 5-10-Methenyltetrahydrofolate ⇌ H+ + 5-Formyltetrahydrofolate | cytosol_0 | 2.1.2.10 | kb|g.32082.CDS.5350 | -
5-Formyltetrahydrofolate:L-glutamate N-formiminotransferase | L-Glutamate + 5-Formyltetrahydrofolate ⇌ H+ + Tetrahydrofolate + N-Formyl-L-glutamate | cytosol_0 | 2.1.2.5 | kb|g.32082.CDS.1893 | -
5,6,7,8-Tetrahydrofolate:NADP+ oxidoreductase | NADP + Tetrahydrofolate ⇌ NADPH + H+ + Dihydrofolate | cytosol_0 | 1.5.1.3 | kb|g.32082.CDS.614 | -
Dihydrofolate:NADP+ oxidoreductase | NADP + Dihydrofolate ⇌ NADPH + H+ + Folate | cytosol_0 | 1.5.1.3 | kb|g.32082.CDS.614 | -
5-Formyltetrahydrofolate cyclo-ligase (ADP-forming) | ATP + 5-Formyltetrahydrofolate → ADP + Phosphate + 5-10-Methenyltetrahydrofolate | cytosol_0 | 6.3.3.2 | kb|g.32082.CDS.2408 | -
5-methyltetrahydrofolate:NAD+ oxidoreductase | NAD + 5-Methyltetrahydrofolate ⇌ NADH + H+ + 5-10-Methylenetetrahydrofolate | cytosol_0 | 1.5.1.20 | kb|g.32082.CDS.4732 | -

Subsystem: One carbon pool by folate